One subsystem of iMiceBrain_APOE_annotated_FINAL (BaloniLab/iMiceBrain), a genome-scale metabolic model of Mus musculus: 5 reactions and 6 genes.

reaction | equation | compartment | EC | gene rule | PMID
Mevalonate kinase  atp | ATP + (R)-Mevalonate -> H+ + ADP + (R)-5-Phosphonatomevalonate | cytoplasm | 2.7.1.36 | Mvk | -
Phosphomevalonate kinase | ATP + (R)-5-Phosphonatomevalonate -> ADP + (R)-5-Diphosphomevalonate | cytoplasm | 2.7.4.2 | Pmvk | -
Diphosphomevalonate decarboxylase | ATP + (R)-5-Diphosphomevalonate -> ADP + Orthophosphate + CO2 + Isopentenyl Diphosphate | cytoplasm | 4.1.1.33 | Mvd | -
Isopentenyl-diphosphate D-isomerase | Isopentenyl Diphosphate <-> Dimethylallyl Diphosphate | cytoplasm | 5.3.3.2 | Idi1 or Idi2 | -
Desmosterol Reductase | H+ + NADPH + Desmosterol -> Cholesterol + NADP+ | endoplasmic Reticulum | - | Dhcr24 | -

Genes: Idi1, Idi2, Mvk, Mvd, Pmvk, Dhcr24

Subsystem: Squalene and cholesterol synthesis